One subsystem of EMBL GEMs Arsenophonus endosymbiont str Hangzhou of Nilaparvata lugens, a genome-scale metabolic model of Arsenophonus endosymbiont str Hangzhou of Nilaparvata lugens: 120 reactions and 39 genes.
The model file names no subsystems; reactions are grouped by the subsystem or pathway that their identifiers have in BiGG, VMH, KEGG or MetaCyc, so a group may be only a fragment of its pathway.

1. 3-oxoacyl-[acyl-carrier-protein] reductase (n-C4:0), EC 1.1.1.100
   Acetoacetyl-ACP + H+ + NADPH <=> (3R)-3-Hydroxyacyl-[acyl-carrier protein] + NADP+  (cytosol)
   Genes: WP_032114619.1 or WP_032115157.1

2. 3-hydroxyacyl-[acyl-carrier-protein] dehydratase (n-C4:0), EC 4.2.1.58
   (3R)-3-Hydroxyacyl-[acyl-carrier protein] => But-2-enoyl-[acyl-carrier protein] + H2O  (cytosol)
   Genes: WP_032115732.1 or WP_032116353.1

3. Enoyl-[acyl-carrier-protein] reductase (NADH) (n-C4:0), EC 2.3.1.-
   But-2-enoyl-[acyl-carrier protein] + H+ + NADH => Butyryl-ACP (n-C4:0ACP) + NAD+  (cytosol)
   Genes: WP_032114945.1

4. 3-oxoacyl-[acyl-carrier-protein] synthase (n-C6:0), EC 2.3.1.86
   Butyryl-ACP (n-C4:0ACP) + H+ + Malonyl-[acyl-carrier protein] => 3-Oxohexanoyl-[acyl-carrier protein] + Acyl carrier protein + CO2  (cytosol)
   Genes: WP_032114702.1

5. 3-oxoacyl-[acyl-carrier-protein] reductase (n-C6:0), EC 2.3.1.86
   3-Oxohexanoyl-[acyl-carrier protein] + H+ + NADPH <=> (R)-3-Hydroxyhexanoyl-[acyl-carrier protein] + NADP+  (cytosol)
   Genes: WP_032114619.1 or WP_032115157.1

6. 3-hydroxyacyl-[acyl-carrier-protein] dehydratase (n-C6:0), EC 4.2.1.59
   (R)-3-Hydroxyhexanoyl-[acyl-carrier protein] => H2O + Trans-Hex-2-enoyl-[acyl-carrier protein]  (cytosol)
   Genes: WP_032115732.1 or WP_032116353.1

7. Enoyl-[acyl-carrier-protein] reductase (NADH) (n-C6:0), EC 2.3.1.-
   H+ + NADH + Trans-Hex-2-enoyl-[acyl-carrier protein] => Hexanoyl-ACP (n-C6:0ACP) + NAD+  (cytosol)
   Genes: WP_032114945.1

8. 3-oxoacyl-[acyl-carrier-protein] synthase (n-C8:0), EC 2.3.1.86
   H+ + Hexanoyl-ACP (n-C6:0ACP) + Malonyl-[acyl-carrier protein] => 3-Oxooctanoyl-[acyl-carrier protein] + Acyl carrier protein + CO2  (cytosol)
   Genes: WP_032114702.1

9. 3-oxoacyl-[acyl-carrier-protein] reductase (n-C8:0), EC 2.3.1.86
   3-Oxooctanoyl-[acyl-carrier protein] + H+ + NADPH <=> (R)-3-Hydroxyoctanoyl-[acyl-carrier protein] + NADP+  (cytosol)
   Genes: WP_032114619.1 or WP_032115157.1

10. 3-hydroxyacyl-[acyl-carrier-protein] dehydratase (n-C8:0), EC 4.2.1.59
   (R)-3-Hydroxyoctanoyl-[acyl-carrier protein] => H2O + Trans-Oct-2-enoyl-[acyl-carrier protein]  (cytosol)
   Genes: WP_032115732.1 or WP_032116353.1

11. Enoyl-[acyl-carrier-protein] reductase (NADH) (n-C8:0), EC 2.3.1.-
   H+ + NADH + Trans-Oct-2-enoyl-[acyl-carrier protein] => NAD+ + Octanoyl-ACP (n-C8:0ACP)  (cytosol)
   Genes: WP_032114945.1

12. 3-oxoacyl-[acyl-carrier-protein] synthase (n-C10:0), EC 2.3.1.86
   H+ + Malonyl-[acyl-carrier protein] + Octanoyl-ACP (n-C8:0ACP) => 3-Oxodecanoyl-[acyl-carrier protein] + Acyl carrier protein + CO2  (cytosol)
   Genes: WP_032114702.1

13. 3-oxoacyl-[acyl-carrier-protein] reductase (n-C10:0), EC 2.3.1.86
   3-Oxodecanoyl-[acyl-carrier protein] + H+ + NADPH <=> (R)-3-Hydroxydecanoyl-[acyl-carrier protein] + NADP+  (cytosol)
   Genes: WP_032114619.1 or WP_032115157.1

14. 3-hydroxyacyl-[acyl-carrier-protein] dehydratase (n-C10:0), EC 4.2.1.59
   (R)-3-Hydroxydecanoyl-[acyl-carrier protein] => H2O + Trans-Dec-2-enoyl-[acyl-carrier protein]  (cytosol)
   Genes: WP_032115732.1 or WP_032116353.1

15. Enoyl-[acyl-carrier-protein] reductase (NADH) (n-C10:0), EC 2.3.1.-
   H+ + NADH + Trans-Dec-2-enoyl-[acyl-carrier protein] => Decanoyl-ACP (n-C10:0ACP) + NAD+  (cytosol)
   Genes: WP_032114945.1

16. 3-oxoacyl-[acyl-carrier-protein] synthase (n-C12:0), EC 2.3.1.86
   Decanoyl-ACP (n-C10:0ACP) + H+ + Malonyl-[acyl-carrier protein] => 3-Oxododecanoyl-[acyl-carrier protein] + Acyl carrier protein + CO2  (cytosol)
   Genes: WP_032114702.1

17. 3-oxoacyl-[acyl-carrier-protein] reductase (n-C12:0), EC 2.3.1.86
   3-Oxododecanoyl-[acyl-carrier protein] + H+ + NADPH <=> (R)-3-Hydroxydodecanoyl-[acyl-carrier protein] + NADP+  (cytosol)
   Genes: WP_032114619.1 or WP_032115157.1

18. 3-hydroxyacyl-[acyl-carrier-protein] dehydratase (n-C12:0), EC 4.2.1.59
   (R)-3-Hydroxydodecanoyl-[acyl-carrier protein] => H2O + Trans-Dodec-2-enoyl-[acyl-carrier protein]  (cytosol)
   Genes: WP_032115732.1 or WP_032116353.1

19. Enoyl-[acyl-carrier-protein] reductase (NADH) (n-C12:0), EC 2.3.1.-
   H+ + NADH + Trans-Dodec-2-enoyl-[acyl-carrier protein] => Dodecanoyl-ACP (n-C12:0ACP) + NAD+  (cytosol)
   Genes: WP_032114945.1

20. 3-oxoacyl-[acyl-carrier-protein] synthase (n-C14:0), EC 2.3.1.86
   Dodecanoyl-ACP (n-C12:0ACP) + H+ + Malonyl-[acyl-carrier protein] => 3-Oxotetradecanoyl-[acyl-carrier protein] + Acyl carrier protein + CO2  (cytosol)
   Genes: WP_032114702.1

21. 3-oxoacyl-[acyl-carrier-protein] reductase (n-C14:0), EC 2.3.1.86
   3-Oxotetradecanoyl-[acyl-carrier protein] + H+ + NADPH <=> (R)-3-Hydroxytetradecanoyl-[acyl-carrier protein] + NADP+  (cytosol)
   Genes: WP_032114619.1 or WP_032115157.1

22. 3-hydroxyacyl-[acyl-carrier-protein] dehydratase (n-C14:0), EC 4.2.1.59
   (R)-3-Hydroxytetradecanoyl-[acyl-carrier protein] => H2O + Trans-Tetradec-2-enoyl-[acyl-carrier protein]  (cytosol)
   Genes: WP_032115732.1 or WP_032116353.1

23. Enoyl-[acyl-carrier-protein] reductase (NADH) (n-C14:0), EC 2.3.1.-
   H+ + NADH + Trans-Tetradec-2-enoyl-[acyl-carrier protein] => Myristoyl-ACP (n-C14:0ACP) + NAD+  (cytosol)
   Genes: WP_032114945.1

24. 3-oxoacyl-[acyl-carrier-protein] synthase (n-C16:0), EC 2.3.1.86
   H+ + Malonyl-[acyl-carrier protein] + Myristoyl-ACP (n-C14:0ACP) => 3-Oxohexadecanoyl-[acyl-carrier protein] + Acyl carrier protein + CO2  (cytosol)
   Genes: WP_032114702.1

25. 3-oxoacyl-[acyl-carrier-protein] reductase (n-C16:0), EC 2.3.1.86
   3-Oxohexadecanoyl-[acyl-carrier protein] + H+ + NADPH <=> R-3-hydroxypalmitoyl-[acyl-carrier protein] + NADP+  (cytosol)
   Genes: WP_032114619.1 or WP_032115157.1

26. 3-hydroxyacyl-[acyl-carrier-protein] dehydratase (n-C16:0), EC 4.2.1.59
   R-3-hydroxypalmitoyl-[acyl-carrier protein] => H2O + Trans-Hexadec-2-enoyl-[acyl-carrier protein]  (cytosol)
   Genes: WP_032115732.1 or WP_032116353.1

27. Enoyl-[acyl-carrier-protein] reductase (NADH) (n-C16:0), EC 1.3.1.9
   H+ + NADH + Trans-Hexadec-2-enoyl-[acyl-carrier protein] => NAD+ + Palmitoyl-ACP (n-C16:0ACP)  (cytosol)
   Genes: WP_032114945.1

28. 3-oxoacyl-[acyl-carrier-protein] synthase (n-C18:0), EC 2.3.1.41
   H+ + Malonyl-[acyl-carrier protein] + Palmitoyl-ACP (n-C16:0ACP) => 3-Oxooctadecanoyl-[acyl-carrier protein] + Acyl carrier protein + CO2  (cytosol)
   Genes: WP_032114702.1

29. 3-oxoacyl-[acyl-carrier-protein] reductase (n-C18:0), EC 1.1.1.100
   3-Oxooctadecanoyl-[acyl-carrier protein] + H+ + NADPH <=> (R)-3-Hydroxyoctadecanoyl-[acyl-carrier protein] + NADP+  (cytosol)
   Genes: WP_032114619.1 or WP_032115157.1

30. 3-hydroxyacyl-[acyl-carrier-protein] dehydratase (n-C18:0), EC 4.2.1.61
   (R)-3-Hydroxyoctadecanoyl-[acyl-carrier protein] => H2O + Trans-octadec-2-enoyl-[acyl-carrier protein]  (cytosol)
   Genes: WP_032115732.1 or WP_032116353.1

31. Enoyl-[acyl-carrier-protein] reductase (NADH) (n-C18:0), EC 1.3.1.9
   H+ + NADH + Trans-octadec-2-enoyl-[acyl-carrier protein] => NAD+ + Octadecanoyl-ACP (n-C18:0ACP)  (cytosol)
   Genes: WP_032114945.1

32. Enoyl-[acyl-carrier-protein] reductase (NADPH) (n-C18:0), EC 1.3.1.10
   H+ + NADPH + Trans-octadec-2-enoyl-[acyl-carrier protein] => NADP+ + Octadecanoyl-ACP (n-C18:0ACP)  (cytosol)
   Genes: WP_032114945.1

33. Acyl-[acyl-carrier-protein] synthetase (n-C14:0), EC 6.2.1.20
   Acyl carrier protein + ATP + Tetradecanoate (n-C14:0) => AMP + Myristoyl-ACP (n-C14:0ACP) + Diphosphate  (cytosol)

34. Fatty-acyl-ACP hydrolase, EC 3.1.2.14
   H2O + Myristoyl-ACP (n-C14:0ACP) => Acyl carrier protein + H+ + Tetradecanoate (n-C14:0)  (cytosol)
   Genes: WP_052044841.1

35. Acyl-[acyl-carrier-protein] synthetase  (n-C14:1), EC 6.2.1.20
   Acyl carrier protein + ATP + Tetradecenoate (n-C14:1) => AMP + Diphosphate + Cis-tetradec-7-enoyl-[acyl-carrier protein] (n-C14:1)  (cytosol)

36. 3-oxoacyl-[acyl-carrier-protein] synthase (n-C16:1), EC 2.3.1.41
   H+ + Malonyl-[acyl-carrier protein] + Cis-tetradec-7-enoyl-[acyl-carrier protein] (n-C14:1) => 3-oxo-cis-palm-9-eoyl-[acyl-carrier protein] + Acyl carrier protein + CO2  (cytosol)
   Genes: WP_032114702.1

37. 3-oxoacyl-[acyl-carrier-protein] reductase (n-C16:1), EC 1.1.1.100
   3-oxo-cis-palm-9-eoyl-[acyl-carrier protein] + H+ + NADPH => (R)-3-hydroxy-cis-palm-9-eoyl-[acyl-carrier protein] + NADP+  (cytosol)
   Genes: WP_032114619.1 or WP_032115157.1

38. 3-hydroxyacyl-[acyl-carrier-protein] dehydratase (n-C16:1), EC 4.2.1.61
   (R)-3-hydroxy-cis-palm-9-eoyl-[acyl-carrier protein] => H2O + Trans-3-cis-9-palmitoleoyl-[acyl-carrier protein]  (cytosol)
   Genes: WP_032115732.1 or WP_032116353.1

39. Enoyl-[acyl-carrier-protein] reductase (NADH) (n-C16:1), EC 1.3.1.9
   H+ + NADH + Trans-3-cis-9-palmitoleoyl-[acyl-carrier protein] => Cis-hexadec-9-enoyl-[acyl-carrier protein] (n-C16:1) + NAD+  (cytosol)
   Genes: WP_032114945.1

40. 3-oxoacyl-[acyl-carrier-protein] synthase (n-C18:1), EC 2.3.1.179
   H+ + Cis-hexadec-9-enoyl-[acyl-carrier protein] (n-C16:1) + Malonyl-[acyl-carrier protein] => 3-oxo-cis-vacc-11-enoyl-[acyl-carrier protein] + Acyl carrier protein + CO2  (cytosol)

41. 3-oxoacyl-[acyl-carrier-protein] reductase (n-C18:1), EC 1.1.1.100
   3-oxo-cis-vacc-11-enoyl-[acyl-carrier protein] + H+ + NADPH => (R)-3-hydroxy-cis-vacc-11-enoyl-[acyl-carrier protein] + NADP+  (cytosol)
   Genes: WP_032114619.1 or WP_032115157.1

42. 3-hydroxyacyl-[acyl-carrier-protein] dehydratase (n-C18:1), EC 4.2.1.61
   (R)-3-hydroxy-cis-vacc-11-enoyl-[acyl-carrier protein] => H2O + Trans-3-cis-11-vacceoyl-[acyl-carrier protein]  (cytosol)
   Genes: WP_032115732.1 or WP_032116353.1

43. Enoyl-[acyl-carrier-protein] reductase (NADH) (n-C18:1), EC 1.3.1.9
   H+ + NADH + Trans-3-cis-11-vacceoyl-[acyl-carrier protein] => NAD+ + Cis-octadec-11-enoyl-[acyl-carrier protein] (n-C18:1)  (cytosol)
   Genes: WP_032114945.1

44. Enoyl-[acyl-carrier-protein] reductase (NADPH) (n-C18:1), EC 1.3.1.10
   H+ + NADPH + Trans-3-cis-11-vacceoyl-[acyl-carrier protein] => NADP+ + Cis-octadec-11-enoyl-[acyl-carrier protein] (n-C18:1)  (cytosol)
   Genes: WP_032114945.1

45. Acyl-[acyl-carrier-protein] synthetase  (n-C18:1)
   Acyl carrier protein + ATP + Octadecenoate (n-C18:1) => AMP + Cis-octadec-11-enoyl-[acyl-carrier protein] (n-C18:1) + Diphosphate  (cytosol)

46. Acyl-[acyl-carrier-protein] synthetase  (n-C18:0), EC 6.2.1.20
   Acyl carrier protein + ATP + Octadecanoate (n-C18:0) => AMP + Octadecanoyl-ACP (n-C18:0ACP) + Diphosphate  (cytosol)

47. Acyl-[acyl-carrier-protein] synthetase  (n-C12:0), EC 6.2.1.
   Acyl carrier protein + ATP + Dodecanoate (n-C12:0) => AMP + Dodecanoyl-ACP (n-C12:0ACP) + Diphosphate  (cytosol)

48. Fatty-acyl-ACP hydrolase, EC 3.1.2.21
   Dodecanoyl-ACP (n-C12:0ACP) + H2O => Acyl carrier protein + Dodecanoate (n-C12:0) + H+  (cytosol)
   Genes: WP_052044841.1

49. Acyl-[acyl-carrier-protein] synthetase  (n-C10:0), EC 6.2.1.20
   Acyl carrier protein + ATP + Decanoate (n-C10:0) => AMP + Decanoyl-ACP (n-C10:0ACP) + Diphosphate  (cytosol)

50. Fatty-acyl-ACP hydrolase, EC 3.1.2.21
   Decanoyl-ACP (n-C10:0ACP) + H2O => Acyl carrier protein + Decanoate (n-C10:0) + H+  (cytosol)
   Genes: WP_052044841.1

51. Fatty-acyl-ACP hydrolase, EC 3.1.2.14
   H2O + Cis-hexadec-9-enoyl-[acyl-carrier protein] (n-C16:1) => Acyl carrier protein + H+ + Hexadecenoate (n-C16:1)  (cytosol)
   Genes: WP_052044841.1

52. Enoyl-[acyl-carrier-protein] reductase (NADPH) (n-C16:1), EC 1.3.1.10
   H+ + NADPH + Trans-3-cis-9-palmitoleoyl-[acyl-carrier protein] => Cis-hexadec-9-enoyl-[acyl-carrier protein] (n-C16:1) + NADP+  (cytosol)
   Genes: WP_032114945.1

53. Fatty-acyl-ACP hydrolase, EC 3.1.2.14
   H2O + Cis-tetradec-7-enoyl-[acyl-carrier protein] (n-C14:1) => Acyl carrier protein + H+ + Tetradecenoate (n-C14:1)  (cytosol)
   Genes: WP_052044841.1

54. Fatty-acyl-ACP hydrolase, EC 3.1.2.14
   H2O + Palmitoyl-ACP (n-C16:0ACP) => Acyl carrier protein + H+ + Hexadecanoate (n-C16:0)  (cytosol)
   Genes: WP_052044841.1

55. Enoyl-[acyl-carrier-protein] reductase (NADPH) (n-C16:0), EC 1.3.1.10
   H+ + NADPH + Trans-Hexadec-2-enoyl-[acyl-carrier protein] => NADP+ + Palmitoyl-ACP (n-C16:0ACP)  (cytosol)
   Genes: WP_032114945.1

56. Enoyl-[acyl-carrier-protein] reductase (NADPH) (n-C14:0), EC 2.3.1.86
   H+ + NADPH + Trans-Tetradec-2-enoyl-[acyl-carrier protein] => Myristoyl-ACP (n-C14:0ACP) + NADP+  (cytosol)
   Genes: WP_032114945.1

57. Enoyl-[acyl-carrier-protein] reductase (NADPH) (n-C12:0), EC 2.3.1.86
   H+ + NADPH + Trans-Dodec-2-enoyl-[acyl-carrier protein] => Dodecanoyl-ACP (n-C12:0ACP) + NADP+  (cytosol)
   Genes: WP_032114945.1

58. Enoyl-[acyl-carrier-protein] reductase (NADPH) (n-C10:0), EC 2.3.1.86
   H+ + NADPH + Trans-Dec-2-enoyl-[acyl-carrier protein] => Decanoyl-ACP (n-C10:0ACP) + NADP+  (cytosol)
   Genes: WP_032114945.1

59. Trans-2-decenoyl-ACP isomerase
   Trans-Dec-2-enoyl-[acyl-carrier protein] <=> Cis-dec-3-enoyl-[acyl-carrier protein] (n-C10:1)  (cytosol)
   Genes: WP_032116353.1

60. 3-oxoacyl-[acyl-carrier-protein] synthase (n-C12:1), EC 2.3.1.41
   Cis-dec-3-enoyl-[acyl-carrier protein] (n-C10:1) + H+ + Malonyl-[acyl-carrier protein] => 3-oxo-cis-dodec-5-enoyl-[acyl-carrier protein] + Acyl carrier protein + CO2  (cytosol)
   Genes: WP_032114702.1

61. 3-oxoacyl-[acyl-carrier-protein] reductase (n-C12:1), EC 1.1.1.100
   3-oxo-cis-dodec-5-enoyl-[acyl-carrier protein] + H+ + NADPH => (R)-3-hydroxy-cis-dodec-5-enoyl-[acyl-carrier protein] + NADP+  (cytosol)
   Genes: WP_032114619.1 or WP_032115157.1

62. 3-hydroxyacyl-[acyl-carrier-protein] dehydratase (n-C12:1), EC 4.2.1.61
   (R)-3-hydroxy-cis-dodec-5-enoyl-[acyl-carrier protein] => H2O + Trans-3-cis-5-dodecenoyl-[acyl-carrier protein]  (cytosol)
   Genes: WP_032115732.1 or WP_032116353.1

63. Enoyl-[acyl-carrier-protein] reductase (NADH) (n-C12:1), EC 1.3.1.9
   H+ + NADH + Trans-3-cis-5-dodecenoyl-[acyl-carrier protein] => Cis-dodec-5-enoyl-[acyl-carrier protein] (n-C12:1) + NAD+  (cytosol)
   Genes: WP_032114945.1

64. 3-oxoacyl-[acyl-carrier-protein] synthase (n-C14:1), EC 2.3.1.41
   Cis-dodec-5-enoyl-[acyl-carrier protein] (n-C12:1) + H+ + Malonyl-[acyl-carrier protein] => 3-oxo-cis-myristol-7-eoyl-[acyl-carrier protein] + Acyl carrier protein + CO2  (cytosol)
   Genes: WP_032114702.1

65. 3-oxoacyl-[acyl-carrier-protein] reductase (n-C14:1), EC 1.1.1.100
   3-oxo-cis-myristol-7-eoyl-[acyl-carrier protein] + H+ + NADPH => (R)-3-hydroxy-cis-myristol-7-eoyl-[acyl-carrier protein] + NADP+  (cytosol)
   Genes: WP_032114619.1 or WP_032115157.1

66. 3-hydroxyacyl-[acyl-carrier-protein] dehydratase (n-C14:1), EC 4.2.1.61
   (R)-3-hydroxy-cis-myristol-7-eoyl-[acyl-carrier protein] => H2O + Trans-3-cis-7-myristoleoyl-[acyl-carrier protein]  (cytosol)
   Genes: WP_032115732.1 or WP_032116353.1

67. Enoyl-[acyl-carrier-protein] reductase (NADH) (n-C14:1), EC 1.3.1.9
   H+ + NADH + Trans-3-cis-7-myristoleoyl-[acyl-carrier protein] => NAD+ + Cis-tetradec-7-enoyl-[acyl-carrier protein] (n-C14:1)  (cytosol)
   Genes: WP_032114945.1

68. Enoyl-[acyl-carrier-protein] reductase (NADPH) (n-C14:1), EC 1.3.1.10
   H+ + NADPH + Trans-3-cis-7-myristoleoyl-[acyl-carrier protein] => NADP+ + Cis-tetradec-7-enoyl-[acyl-carrier protein] (n-C14:1)  (cytosol)
   Genes: WP_032114945.1

69. Enoyl-[acyl-carrier-protein] reductase (NADPH) (n-C12:1), EC 1.3.1.10
   H+ + NADPH + Trans-3-cis-5-dodecenoyl-[acyl-carrier protein] => Cis-dodec-5-enoyl-[acyl-carrier protein] (n-C12:1) + NADP+  (cytosol)
   Genes: WP_032114945.1

70. Fatty-acyl-ACP hydrolase, EC 3.1.2.21
   H2O + Octanoyl-ACP (n-C8:0ACP) => Acyl carrier protein + H+ + Octanoate (n-C8:0)  (cytosol)
   Genes: WP_052044841.1

71. Enoyl-[acyl-carrier-protein] reductase (NADPH) (n-C8:0), EC 2.3.1.86
   H+ + NADPH + Trans-Oct-2-enoyl-[acyl-carrier protein] => NADP+ + Octanoyl-ACP (n-C8:0ACP)  (cytosol)
   Genes: WP_032114945.1

72. Enoyl-[acyl-carrier-protein] reductase (NADPH) (n-C6:0), EC 2.3.1.86
   H+ + NADPH + Trans-Hex-2-enoyl-[acyl-carrier protein] => Hexanoyl-ACP (n-C6:0ACP) + NADP+  (cytosol)
   Genes: WP_032114945.1

73. Enoyl-[acyl-carrier-protein] reductase (NADPH) (n-C4:0), EC 2.3.1.86
   But-2-enoyl-[acyl-carrier protein] + H+ + NADPH => Butyryl-ACP (n-C4:0ACP) + NADP+  (cytosol)
   Genes: WP_032114945.1

74. D-alanine-D-alanine ligase (reversible), EC 6.3.2.4
   2 D-Alanine + ATP <=> ADP + D-Alanyl-D-alanine + H+ + Phosphate  (cytosol)
   Genes: WP_032115240.1

75. UDP-N-acetylmuramoyl-L-alanyl-D-glutamyl-meso-2,6-diaminopimeloyl-D-alanyl-D-alanine synthetase, EC 6.3.2.10
   D-Alanyl-D-alanine + ATP + UDP-N-acetylmuramoyl-L-alanyl-D-gamma-glutamyl-meso-2,6-diaminopimelate => ADP + H+ + Phosphate + UDP-N-acetylmuramoyl-L-alanyl-D-glutamyl-meso-2,6-diaminopimeloyl-D-alanyl-D-alanine  (cytosol)
   Genes: WP_032115236.1

76. Phospho-N-acetylmuramoyl-pentapeptide-transferase (meso-2,6-diaminopimelate), EC 2.7.8.13
   Undecaprenyl phosphate + UDP-N-acetylmuramoyl-L-alanyl-D-glutamyl-meso-2,6-diaminopimeloyl-D-alanyl-D-alanine => Undecaprenyl-diphospho-N-acetylmuramoyl-L-alanyl-D-glutamyl-meso-2,6-diaminopimeloyl-D-alanyl-D-alanine + UMP  (cytosol)
   Genes: WP_032115237.1

77. UDP-N-acetylglucosamine-N-acetylmuramyl-(pentapeptide)pyrophosphoryl-undecaprenol N-acetylglucosamine transferase, EC 2.4.1.227
   UDP-N-acetyl-D-glucosamine + Undecaprenyl-diphospho-N-acetylmuramoyl-L-alanyl-D-glutamyl-meso-2,6-diaminopimeloyl-D-alanyl-D-alanine => H+ + Undecaprenyl-diphospho-N-acetylmuramoyl-(N-acetylglucosamine)-L-ala-D-glu-meso-2,6-diaminopimeloyl-D-ala-D-ala + UDP  (cytosol)
   Genes: WP_032115239.1

78. Fatty-acid-CoA ligase (decanoate transport via vectoral Co-A coupling)
   ATP [cytosol] + CoA [cytosol] + Decanoate (n-C10:0) [periplasm] + H+ [periplasm] => AMP [cytosol] + Decanoyl-CoA (n-C10:0CoA) [cytosol] + H+ [cytosol] + Diphosphate [cytosol]
   Genes: WP_052044916.1

79. Fatty-acid-CoA ligase (dodecanoate transport via vectoral Co-A coupling)
   ATP [cytosol] + CoA [cytosol] + Dodecanoate (n-C12:0) [periplasm] + H+ [periplasm] => AMP [cytosol] + Dodecanoyl-CoA (n-C12:0CoA) [cytosol] + H+ [cytosol] + Diphosphate [cytosol]
   Genes: WP_052044916.1

80. Fatty-acid-CoA ligase (tetradecanoate transport via vectoral Co-A coupling)
   ATP [cytosol] + CoA [cytosol] + H+ [periplasm] + Tetradecanoate (n-C14:0) [periplasm] => AMP [cytosol] + H+ [cytosol] + Diphosphate [cytosol] + Tetradecanoyl-CoA (n-C14:0CoA) [cytosol]
   Genes: WP_052044916.1

81. Fatty-acid-CoA thioesterase (tetradecanoate), EC 3.1.2.2
   H2O + Tetradecanoyl-CoA (n-C14:0CoA) => CoA + H+ + Tetradecanoate (n-C14:0)  (cytosol)
   Genes: WP_032114987.1

82. Fatty-acid-CoA ligase (tetradecenoate transport via vectoral Co-A coupling)
   ATP [cytosol] + CoA [cytosol] + H+ [periplasm] + Tetradecenoate (n-C14:1) [periplasm] => AMP [cytosol] + H+ [cytosol] + Diphosphate [cytosol] + Tetradecenoyl-CoA (n-C14:1CoA) [cytosol]
   Genes: WP_052044916.1

83. Fatty-acid-CoA thioesterase (tetradecenoate)
   H2O + Tetradecenoyl-CoA (n-C14:1CoA) => CoA + H+ + Tetradecenoate (n-C14:1)  (cytosol)

84. Fatty-acid-CoA ligase (hexadecanoate transport via vectoral Co-A coupling)
   ATP [cytosol] + CoA [cytosol] + H+ [periplasm] + Hexadecanoate (n-C16:0) [periplasm] => AMP [cytosol] + H+ [cytosol] + Palmitoyl-CoA (n-C16:0CoA) [cytosol] + Diphosphate [cytosol]
   Genes: WP_052044916.1

85. Fatty-acid-CoA thioesterase (hexadecanoate), EC 3.1.2.22
   H2O + Palmitoyl-CoA (n-C16:0CoA) => CoA + H+ + Hexadecanoate (n-C16:0)  (cytosol)
   Genes: WP_032114987.1

86. Fatty-acid-CoA ligase (hexadecenoate transport via vectoral Co-A coupling)
   ATP [cytosol] + CoA [cytosol] + H+ [periplasm] + Hexadecenoate (n-C16:1) [periplasm] => AMP [cytosol] + H+ [cytosol] + Hexadecenoyl-CoA (n-C16:1CoA) [cytosol] + Diphosphate [cytosol]
   Genes: WP_052044916.1

87. Fatty-acid-CoA thioesterase (hexadecenoate)
   H2O + Hexadecenoyl-CoA (n-C16:1CoA) => CoA + H+ + Hexadecenoate (n-C16:1)  (cytosol)
   Genes: WP_032114987.1

88. Fatty-acid-CoA ligase (octadecanoate transport via vectoral Co-A coupling)
   ATP [cytosol] + CoA [cytosol] + H+ [periplasm] + Octadecanoate (n-C18:0) [periplasm] => AMP [cytosol] + H+ [cytosol] + Diphosphate [cytosol] + Stearoyl-CoA (n-C18:0CoA) [cytosol]
   Genes: WP_052044916.1

89. Fatty-acid-CoA ligase (octadecenoate transport via vectoral Co-A coupling)
   ATP [cytosol] + CoA [cytosol] + H+ [periplasm] + Octadecenoate (n-C18:1) [periplasm] => AMP [cytosol] + H+ [cytosol] + Octadecenoyl-CoA (n-C18:1CoA) [cytosol] + Diphosphate [cytosol]
   Genes: WP_052044916.1

90. Fatty-acid-CoA ligase (hexanoate transport via vectoral Co-A coupling)
   ATP [cytosol] + CoA [cytosol] + H+ [periplasm] + Hexanoate (n-C6:0) [periplasm] => AMP [cytosol] + H+ [cytosol] + Hexanoyl-CoA (n-C6:0CoA) [cytosol] + Diphosphate [cytosol]
   Genes: WP_052044916.1

91. Fatty-acid-CoA ligase (octanoate transport via vectoral Co-A coupling)
   ATP [cytosol] + CoA [cytosol] + H+ [periplasm] + Octanoate (n-C8:0) [periplasm] => AMP [cytosol] + H+ [cytosol] + Octanoyl-CoA (n-C8:0CoA) [cytosol] + Diphosphate [cytosol]
   Genes: WP_052044916.1

92. Glucosamine-1-phosphate N-acetyltransferase, EC 2.3.1.157
   Acetyl-CoA + D-Glucosamine 1-phosphate => N-Acetyl-D-glucosamine 1-phosphate + CoA + H+  (cytosol)
   Genes: WP_032115579.1

93. UDP-N-acetylglucosamine diphosphorylase, EC 2.7.7.23
   N-Acetyl-D-glucosamine 1-phosphate + H+ + UTP => Diphosphate + UDP-N-acetyl-D-glucosamine  (cytosol)
   Genes: WP_032115579.1

94. UDP-N-acetylglucosamine:undecaprenylphosphate N-acetylglucosamine -1-phosphate transferase
   UDP-N-acetyl-D-glucosamine + Undecaprenyl phosphate => UMP + Undecaprenyl diphospho N-acetyl-glucosamine  (cytosol)
   Genes: WP_032114323.1

95. UDP-N-acetyl-D-mannosaminuronic acid transferase, EC 2.4.1.180
   UDP-N-acetyl-D-mannosaminouronate + Undecaprenyl diphospho N-acetyl-glucosamine => H+ + UDP + Undecaprenyl-diphospho-N-acetylglucosamine-N-acetylmannosaminuronate  (cytosol)
   Genes: WP_032114334.1

96. DTDP-N-4-acetamido-4,6-dideoxy-D-galactose transferase, EC 2.4.1.325
   DTDP-4-acetamido-4,6-dideoxy-D-galactose + Undecaprenyl-diphospho-N-acetylglucosamine-N-acetylmannosaminuronate => DTDP + H+ + Undecaprenyl-diphospho N-acetylglucosamine-N-acetylmannosaminuronate-N-acetamido-4,6-dideoxy-D-galactose  (cytosol)
   Genes: WP_032114332.1 or WP_032114333.1

97. UDP-N-acetylglucosamine 2-epimerase, EC 5.1.3.14
   UDP-N-acetyl-D-glucosamine <=> UDP-N-acetyl-D-mannosamine  (cytosol)
   Genes: WP_032114325.1

98. UDP-N-acetyl-D-mannosamine oxidoreductase, EC 1.1.1.336
   H2O + 2 NAD+ + UDP-N-acetyl-D-mannosamine => 3 H+ + 2 NADH + UDP-N-acetyl-D-mannosaminouronate  (cytosol)
   Genes: WP_032114326.1

99. UDP-N-acetylglucosamine 1-carboxyvinyltransferase, EC 2.5.1.7
   Phosphoenolpyruvate + UDP-N-acetyl-D-glucosamine => Phosphate + UDP-N-acetyl-3-O-(1-carboxyvinyl)-D-glucosamine  (cytosol)
   Genes: WP_032115670.1

100. UDP-N-acetylenolpyruvoylglucosamine reductase, EC 1.3.1.98
   H+ + NADPH + UDP-N-acetyl-3-O-(1-carboxyvinyl)-D-glucosamine => NADP+ + UDP-N-acetylmuramate  (cytosol)
   Genes: WP_032116413.1

101. UDP-N-acetylmuramoyl-L-alanine synthetase, EC 6.3.2.8
   L-Alanine + ATP + UDP-N-acetylmuramate => ADP + H+ + Phosphate + UDP-N-acetylmuramoyl-L-alanine  (cytosol)
   Genes: WP_032115390.1

102. UDP-N-acetylmuramoyl-L-alanyl-D-glutamate synthetase, EC 6.3.2.9
   ATP + D-Glutamate + UDP-N-acetylmuramoyl-L-alanine => ADP + H+ + Phosphate + UDP-N-acetylmuramoyl-L-alanyl-D-glutamate  (cytosol)
   Genes: WP_032115389.1

103. UDP-N-acetylmuramoyl-L-alanyl-D-glutamyl-meso-2,6-diaminopimelate synthetase, EC 6.3.2.13
   Meso-2,6-Diaminoheptanedioate + ATP + UDP-N-acetylmuramoyl-L-alanyl-D-glutamate => ADP + H+ + Phosphate + UDP-N-acetylmuramoyl-L-alanyl-D-gamma-glutamyl-meso-2,6-diaminopimelate  (cytosol)
   Genes: WP_032115235.1

104. Glucose-1-phosphate thymidylyltransferase, EC 2.7.7.24
   DTTP + D-Glucose 1-phosphate + H+ => DTDPglucose + Diphosphate  (cytosol)
   Genes: WP_032114328.1

105. DTDPglucose 4,6-dehydratase, EC 4.2.1.46
   DTDPglucose => DTDP-4-dehydro-6-deoxy-D-glucose + H2O  (cytosol)
   Genes: WP_032114327.1

106. DTDP-4-amino-4,6-dideoxy-D-glucose transaminase, EC 2.6.1.59
   DTDP-4-dehydro-6-deoxy-D-glucose + L-Glutamate => 2-Oxoglutarate + DTDP-4-amino-4,6-dideoxy-D-galactose  (cytosol)
   Genes: WP_032114330.1

107. DTDP-4-amino-4,6-dideoxy-D-glucose acetyltransferase, EC 2.3.1.210
   Acetyl-CoA + DTDP-4-amino-4,6-dideoxy-D-galactose => CoA + DTDP-4-acetamido-4,6-dideoxy-D-galactose + H+  (cytosol)
   Genes: WP_032114329.1

108. DTDP-4-dehydrorhamnose 3,5-epimerase, EC 5.1.3.13
   DTDP-4-dehydro-6-deoxy-D-glucose => DTDP-4-dehydro-6-deoxy-L-mannose  (cytosol)

109. DTDP-4-dehydrorhamnose reductase, EC 1.1.1.133
   DTDP-4-dehydro-6-deoxy-L-mannose + H+ + NADPH => DTDP-L-rhamnose + NADP+  (cytosol)

110. UTP-glucose-1-phosphate uridylyltransferase (irreversible), EC 2.7.7.9
   D-Glucose 1-phosphate + H+ + UTP => Diphosphate + UDPglucose  (cytosol)
   Genes: WP_032114979.1

111. UDPglucose 6-dehydrogenase, EC 1.1.1.22
   H2O + 2 NAD+ + UDPglucose => 3 H+ + 2 NADH + UDP-D-glucuronate  (cytosol)
   Genes: WP_032115609.1 or WP_032116118.1

112. Glutamine-fructose-6-phosphate transaminase, EC 2.6.1.16
   D-Fructose 6-phosphate + L-Glutamine => D-Glucosamine 6-phosphate + L-Glutamate  (cytosol)
   Genes: WP_032115580.1

113. Phosphoglucosamine mutase, EC 5.4.2.10
   D-Glucosamine 1-phosphate <=> D-Glucosamine 6-phosphate  (cytosol)
   Genes: WP_032114573.1

114. Glutamate racemase, EC 5.1.1.3
   D-Glutamate <=> L-Glutamate  (cytosol)
   Genes: WP_032115842.1

115. Myo-inositol 1-phosphatase, EC 3.1.3.25
   H2O + 1D-myo-Inositol 1-phosphate => Myo-Inositol + Phosphate  (cytosol)
   Genes: WP_032114754.1

116. Phosphlipase A (phosphatidylethanolamine)
   H2O + 0.02 Phosphatidylethanolamine (ecoli) => H+ + 0.36 Hexadecanoate (n-C16:0) + 0.07 Hexadecenoate (n-C16:1) + 0.5 Octadecenoate (n-C18:1) + 0.02 Tetradecanoate (n-C14:0) + 0.05 Tetradecenoate (n-C14:1) + 0.02 Acyl-glycerophosphoethanolamine (E.coli)  (cytosol)

117. Lysophospholipase L (acyl-glycerophosphoethanolamine)
   H2O + 0.02 Acyl-glycerophosphoethanolamine (E.coli) => Sn-Glycero-3-phosphoethanolamine + H+ + 0.36 Hexadecanoate (n-C16:0) + 0.07 Hexadecenoate (n-C16:1) + 0.5 Octadecenoate (n-C18:1) + 0.02 Tetradecanoate (n-C14:0) + 0.05 Tetradecenoate (n-C14:1)  (cytosol)
   Genes: WP_032114349.1

118. Undecaprenyl-diphosphatase
   H2O + Undecaprenyl diphosphate => H+ + Phosphate + Undecaprenyl phosphate  (cytosol)
   Genes: WP_032116301.1

119. Undecaprenyl phosphate 4-amino-4-deoxy L-arabinose synthase
   Undecaprenyl phosphate + Uridine 5''-diphospho-{beta}-4-deoxy-4-amino-L-arabinose => Undecaprenyl phosphate-4-amino-4-deoxy-L-arabinose + UDP  (cytosol)
   Genes: WP_032115965.1

120. Undecaprenyl-diphosphatase (periplasm)
   H2O + Undecaprenyl diphosphate => H+ + Phosphate + Undecaprenyl phosphate  (periplasm)
   Genes: WP_032116301.1

Subsystem: Cell Envelope Biosynthesis